One subsystem of SRR9275011.asm1 (Gibbons-Lab/2021_microbiome_course_data), a genome-scale metabolic model of an organism or community that the file does not name: 7 reactions and 12 genes.
The model file names no subsystems; reactions are grouped by the subsystem or pathway that their identifiers have in BiGG, VMH, KEGG or MetaCyc, so a group may be only a fragment of its pathway.

1. Alanine racemase, EC 5.1.1.1
   L-Alanine <-> D-Alanine  (cytosol)
   Genes: k141_79_160 or k141_80_27
   Rhea 20249, 20250; KEGG R00401; MetaNetX MNXR95693

2. L-alanine transaminase, EC 2.6.1.2
   2-Oxoglutarate + L-Alanine <-> L-Glutamate + Pyruvate  (cytosol)
   Genes: k141_30_5 or k141_31_38 or k141_76_58 or k141_92_22
   Rhea 19453, 19454; KEGG R00258; MetaNetX MNXR95698

3. Aspartate transaminase, EC 2.6.1.1
   2-Oxoglutarate + L-Aspartate <-> L-Glutamate + Oxaloacetate  (cytosol)
   Genes: k141_11_45 or k141_30_5 or k141_41_1 or k141_76_58 or k141_92_22
   Rhea 21824, 21825; KEGG R00355; MetaNetX MNXR96079

4. L-asparaginase, EC 3.5.1.1, 3.5.1.38, 3.5.5.4
   L-Asparagine + H2O -> L-Aspartate + Ammonium  (cytosol)
   Genes: k141_33_11 or k141_79_168
   Rhea 21016, 21017; KEGG R00485; MetaNetX MNXR96056

5. Asparagine synthase (glutamine-hydrolysing), EC 6.3.5.4
   L-Aspartate + ATP + L-Glutamine + H2O -> AMP + L-Asparagine + L-Glutamate + H+ + Diphosphate  (cytosol)
   Genes: k141_33_11
   Rhea 12228, 12229; KEGG R00578; MetaNetX MNXR96059

6. L-aspartate oxidase, EC 1.4.3.16, 1.4.3.2
   L-Aspartate + H2O + O2 -> Hydrogen peroxide + Ammonium + Oxaloacetate  (cytosol)
   Genes: k141_55_35
   Rhea 19025, 19026; KEGG R00357; MetaNetX MNXR96088

7. L-aspartase, EC 4.3.1.1
   L-Aspartate -> Fumarate + Ammonium  (cytosol)
   Genes: k141_50_11
   Rhea 16601, 16602; KEGG R00490; MetaNetX MNXR96099

Genes: k141_79_160, k141_80_27, k141_30_5, k141_31_38, k141_76_58, k141_92_22, k141_33_11, k141_79_168, k141_55_35, k141_50_11, k141_11_45, k141_41_1

Subsystem: Alanine and Aspartate Metabolism